# Cardiolipin Biosynthesis CL(18:2(9Z,12Z)/18:2(9Z,12Z)/18:1(9Z)/18:1(9Z)) (SMP0094870, PW095891)

Organism: Rattus norvegicus
Category: Metabolic

## Steps
1. NADH + Dihydroxyacetone phosphate + Hydrogen Ion => NAD + Glycerol 3-phosphate; catalyst: Glycerol-3-phosphate dehydrogenase [NAD(+)], cytoplasmic (Gpd1l)
2. Linoleoyl-CoA + Glycerol 3-phosphate => Coenzyme A + LPA(18:2(9Z,12Z)/0:0); catalyst: Glycerol-3-phosphate acyltransferase 2, mitochondrial (Gpat2)
3. Linoleoyl-CoA + LPA(18:2(9Z,12Z)/0:0) => Coenzyme A + PA(18:2(9Z,12Z)/18:2(9Z,12Z)); catalyst: 1-acylglycerol-3-phosphate O-acyltransferase 1
4. Transport: PA(18:2(9Z,12Z)/18:2(9Z,12Z)) [Mitochondrial Outer Membrane] => PA(18:2(9Z,12Z)/18:2(9Z,12Z)) [Mitochondrial Inner Membrane]
5. Cytidine triphosphate + PA(18:2(9Z,12Z)/18:2(9Z,12Z)) => CDP-DG(18:2(9Z,12Z)/18:2(9Z,12Z)) + Pyrophosphate; catalyst: Phosphatidate cytidylyltransferase (Cds2); EC 2.7.7.41
6. CDP-DG(18:2(9Z,12Z)/18:2(9Z,12Z)) + Glycerol 3-phosphate => Cytidine monophosphate + PGP(18:2(9Z,12Z)/18:2(9Z,12Z)); catalyst: CDP-diacylglycerol--glycerol-3-phosphate 3-phosphatidyltransferase (Pgs1); EC 2.7.8.5
7. Water + PGP(18:2(9Z,12Z)/18:2(9Z,12Z)) => Phosphate + PG(18:2(9Z,12Z)/18:2(9Z,12Z)); catalyst: Phosphatidylglycerophosphatase and protein-tyrosine phosphatase 1 (Ptpmt1)
8. CDP-DG(18:1(9Z)/18:1(9Z)) + PG(18:2(9Z,12Z)/18:2(9Z,12Z)) => Cytidine monophosphate + CL(18:2(9Z,12Z)/18:2(9Z,12Z)/18:1(9Z)/18:1(9Z)); catalyst: Cardiolipin synthase (CMP-forming) (Crls1)

## Linked pathways
Glycolysis via Dihydroxyacetone phosphate

## Proteins
Phosphatidate cytidylyltransferase (Cds2, G3V8W2); Phosphatidylglycerophosphatase and protein-tyrosine phosphatase 1 (Ptpmt1, G3V7B6); CDP-diacylglycerol--glycerol-3-phosphate 3-phosphatidyltransferase (Pgs1, D4A5W8); Cardiolipin synthase (CMP-forming) (Crls1, Q5U2V5); Glycerol-3-phosphate dehydrogenase [NAD(+)] (Gpd1l, D3ZAP9); Glycerol-3-phosphate acyltransferase 2, mitochondrial (Gpat2, D3ZI76); 1-acylglycerol-3-phosphate O-acyltransferase 1

## Metabolites
CDP-DG(18:1(9Z)/18:1(9Z)); CDP-DG(18:2(9Z,12Z)/18:2(9Z,12Z)); CL(18:2(9Z,12Z)/18:2(9Z,12Z)/18:1(9Z)/18:1(9Z)); Coenzyme A; Cytidine monophosphate; Cytidine triphosphate; Dihydroxyacetone phosphate; Glycerol 3-phosphate; Hydrogen Ion; LPA(18:2(9Z,12Z)/0:0); Linoleoyl-CoA; NAD; NADH; PA(18:2(9Z,12Z)/18:2(9Z,12Z)); PG(18:2(9Z,12Z)/18:2(9Z,12Z)); PGP(18:2(9Z,12Z)/18:2(9Z,12Z)); Phosphate; Pyrophosphate; Water

## Summary
Cardiolipin (CL) is an important component of the inner mitochondrial membrane where it constitutes about 20% of the total lipid composition. It is essential for the optimal function of numerous enzymes that are involved in mitochondrial energy metabolism (Wikipedia). Cardiolipin biosynthesis occurs mainly in the mitochondria, but there also exists an alternative synthesis route for CDP-diacylglycerol that takes place in the endoplasmic reticulum. This second route may supplement this pathway. All membrane-localized enzymes are coloured dark green in the image. First, dihydroxyacetone phosphate (or glycerone phosphate) from glycolysis is used by the cytosolic enzyme glycerol-3-phosphate dehydrogenase [NAD(+)] to synthesize sn-glycerol 3-phosphate. Second, the mitochondrial outer membrane enzyme glycerol-3-phosphate acyltransferase esterifies an acyl-group to the sn-1 position of sn-glycerol 3-phosphate to form 1-acyl-sn-glycerol 3-phosphate (lysophosphatidic acid or LPA). Third, the enzyme 1-acyl-sn-glycerol-3-phosphate acyltransferase converts LPA into phosphatidic acid (PA or 1,2-diacyl-sn-glycerol 3-phosphate) by esterifying an acyl-group to the sn-2 position of the glycerol backbone. PA is then transferred to the inner mitochondrial membrane to continue cardiolipin synthesis. Fourth, magnesium-dependent phosphatidate cytidylyltransferase catalyzes the conversion of PA into CDP-diacylglycerol. Fifth, CDP-diacylglycerol--glycerol-3-phosphate 3-phosphatidyltransferase synthesizes phosphatidylglycerophosphate (PGP). Sixth, phosphatidylglycerophosphatase and protein-tyrosine phosphatase dephosphorylates PGP to form phosphatidylglycerol (PG). Last, cardiolipin synthase catalyzes the synthesis of cardiolipin by transferring a phosphatidyl group from a second CDP-diacylglycerol to PG. It requires a divalent metal cation cofactor.